Reactions with no subsystem in Anaerococcus prevotii (part 2 of 2)
Subsystem of 33034.0 (lanl/friendlyNets), a genome-scale metabolic model of Anaerococcus prevotii. It holds 190 reactions and 157 genes.

88. Lysophospholipase L1 (2-acylglycerophosphoglycerol, n-C18:1) (periplasm), EC 3.1.1.5
   1-Acyl-sn-glycero-3-phosphoglycerol octadec-11-enoyl + H2O <-> H+ + Glycerophosphoglycerol + octadecenoate  (cytosol)
   Genes: SUU94933.1 or SUU95404.1

89. Lysophospholipase L2 (2-acylglycerophosphoglycerol, n-C16:1), EC 3.1.1.5
   2-Acyl-sn-glycero-3-phosphoglycerol hexadec-9-enoyl + H2O <-> H+ + Glycerophosphoglycerol + hexadecenoate  (cytosol)
   Genes: SUU94933.1 or SUU95404.1

90. Lysophospholipase L2 (2-acylglycerophosphoethanolamine, n-C16:1), EC 3.1.1.5
   2-Acyl-sn-glycero-3-phosphoethanolamine hexadec-9-enoyl + H2O <-> H+ + Glycerophosphoethanolamine + hexadecenoate  (cytosol)
   Genes: SUU94933.1 or SUU95404.1

91. Lysophospholipase L1 (2-acylglycerophosphoethanolamine, n-C14:1) (periplasm), EC 3.1.1.5
   1-Acyl-sn-glycero-3-phosphoethanolamine tetradec-7-enoyl + H2O <-> H+ + Glycerophosphoethanolamine + tetradecenoate  (cytosol)
   Genes: SUU94933.1 or SUU95404.1

92. 1-tetradecanoyl-sn-glycerol 3-phosphate O-acyltransferase (n-C14:0), EC 2.3.1.51
   Myristoyl-ACP + 1-tetradecanoyl-sn-glycerol 3-phosphate + H+ -> ACP + 1,2-ditetradecanoyl-sn-glycerol 3-phosphate  (cytosol)
   Genes: SUU94721.1

93. CDP-diacylglycerol synthetase (n-C14:0), EC 2.7.7.41
   CTP + 1,2-ditetradecanoyl-sn-glycerol 3-phosphate -> PPi + H+ + CDP-1,2-ditetradecanoylglycerol  (cytosol)
   Genes: SUU94199.1

94. Lactose galactohydrolase, EC 3.2.1.108, 3.2.1.23
   LACT + H2O <-> D-Glucose + Galactose  (cytosol)
   Genes: SUU95302.1

95. Amylomaltase (maltohexaose), EC 2.4.1.25
   Maltose + Maltohexaose <-> Maltoheptaose + D-Glucose  (cytosol)
   Genes: SUU94021.1

96. diacylglycerol kinase (n-C14:1), EC 2.7.1.107
   1,2-Diacyl-sn-glycerol ditetradec-7-enoyl + ATP -> 1,2-ditetradec-7-enoyl-sn-glycerol 3-phosphate + ADP  (cytosol)
   Genes: SUU93936.1

97. CDP-diacylglycerol synthetase (n-C14:1), EC 2.7.7.41
   CTP + 1,2-ditetradec-7-enoyl-sn-glycerol 3-phosphate -> CDP-1,2-ditetradec-7-enoylglycerol + PPi + H+  (cytosol)
   Genes: SUU94199.1

98. anteisoheptadecanoyl-Diacylglycerol kinase, EC 2.7.1.107
   1,2-Dianteisoheptadecanoyl-sn-glycerol + ATP <-> 1,2-dianteisoheptadecanoyl-sn-glycerol 3-phosphate + ADP  (cytosol)
   Genes: SUU93936.1

99. anteisoheptadecanoyl-phosphatidate cytidylyltransferase, EC 2.7.7.41
   CTP + 1,2-dianteisoheptadecanoyl-sn-glycerol 3-phosphate -> CDP-1,2-dianteisoheptadecanoylglycerol + PPi + H+  (cytosol)
   Genes: SUU94199.1

100. Spermidine acetyltransferase (N8), EC 2.3.1.57
   Acetyl-CoA + Spermidine -> N8-Acetylspermidine + CoA + H+  (cytosol)
   Genes: SUU94141.1

101. NAD kinase (dTTP), EC 2.7.1.23
   TTP + NAD -> dTDP + NADP + H+  (cytosol)
   Genes: SUU94578.1

102. methionyl aminopeptidase
   gly-pro-L + H2O -> L-Proline + Glycine  (cytosol)
   Genes: SUU94749.1

103. lactate oxidation, EC 1.1.2.3
   L-Lactate + Ubiquinone-8 -> Ubiquinol-8 + Pyruvate  (cytosol)
   Genes: SUU94766.1 or SUU94931.1

104. UTP:pyruvate 2-O-phosphotransferase, EC 2.7.1.40
   UTP + Pyruvate -> UDP + Phosphoenolpyruvate + H+  (cytosol)
   Genes: SUU94279.1

105. pyruvate ferredoxin oxidoreductase, EC 1.2.7.1
   Reducedferredoxin + CO2 + Acetyl-CoA + H+ <-> Oxidizedferredoxin + CoA + Pyruvate  (cytosol)
   Genes: SUU94764.1 or SUU94743.1

106. CTP:pyruvate 2-O-phosphotransferase, EC 2.7.1.40
   Pyruvate + CTP -> Phosphoenolpyruvate + H+ + CDP  (cytosol)
   Genes: SUU94279.1

107. isopentadecanoyl-Diacylglycerol kinase, EC 2.7.1.107
   1,2-Diisopentadecanoyl-sn-glycerol + ATP <-> 1,2-diisopentadecanoyl-sn-glycerol 3-phosphate + ADP  (cytosol)
   Genes: SUU93936.1

108. isopentadecanoyl-phosphatidate cytidylyltransferase, EC 2.7.7.41
   CTP + 1,2-diisopentadecanoyl-sn-glycerol 3-phosphate -> PPi + H+ + CDP-1,2-diisopentadecanoylglycerol  (cytosol)
   Genes: SUU94199.1

109. diacylglycerol kinase (n-C18:1), EC 2.7.1.107
   1,2-Diacyl-sn-glycerol dioctadec-11-enoyl + ATP <-> 1,2-dioctadec-11-enoyl-sn-glycerol 3-phosphate + ADP  (cytosol)
   Genes: SUU93936.1

110. CDP-diacylglycerol synthetase (n-C18:1), EC 2.7.7.41
   CTP + 1,2-dioctadec-11-enoyl-sn-glycerol 3-phosphate -> PPi + H+ + CDP-1,2-dioctadec-11-enoylglycerol  (cytosol)
   Genes: SUU94199.1

111. diacylglycerol kinase (n-C16:0), EC 2.7.1.107
   1,2-Diacyl-sn-glycerol dihexadecanoyl + ATP -> 1,2-dihexadecanoyl-sn-glycerol 3-phosphate + ADP  (cytosol)
   Genes: SUU93936.1

112. CDP-diacylglycerol synthetase (n-C16:0), EC 2.7.7.41
   CTP + 1,2-dihexadecanoyl-sn-glycerol 3-phosphate -> PPi + H+ + CDP-1,2-dihexadecanoylglycerol  (cytosol)
   Genes: SUU94199.1

113. guanylate kinase (GMP:dATP)
   H+ + dATP + GMP <-> GDP + dADP  (cytosol)
   Genes: SUU94663.1

114. RNA transcription
   -> RNA transcription  (cytosol)
   Genes: (SUU94052.1 or SUU94053.1) and SUU95427.1 and SUU94261.1 and (SUU95335.1 or SUU94835.1) and SUU95242.1 and (SUU94052.1 or SUU94053.1) and SUU94211.1

115. murein D,D-carboxypeptidase (murein5p4p) (periplasm), EC 3.4.16.4
   two linked disacharide pentapeptide and tetrapeptide murein units (uncrosslinked, middle of chain) + H2O <-> D-Alanine + two linked disacharide tetrapeptide murein units (uncrosslinked, middle of chain)  (cytosol)
   Genes: SUU94101.1 or SUU93745.1 or SUU94982.1

116. murein D,D-carboxypeptidase (murein5px4p) (periplasm), EC 3.4.16.4
   two disacharide linked murein units, pentapeptide crosslinked tetrapeptide (A2pm->D-ala) (middle of chain) + H2O <-> D-Alanine + two disacharide linked murein units, tetrapeptide corsslinked tetrapeptide (A2pm->D-ala) (middle of chain)  (cytosol)
   Genes: SUU94101.1 or SUU93745.1 or SUU94982.1

117. D-alanine-poly(phosphoribitol) ligase, EC 6.1.1.13
   45 ATP + 45 D-Alanine + Prenol-45n teichoic acid -> Prenol-45n teichoic acid-alanine substituted + 45 PPi + 45 AMP + 90 H+  (cytosol)

118. stearoyl-lipoteichoic acid synthesis (n=24), unlinked, D-alanine substituted
   24 ATP + 24 D-Alanine + Stearoyllipoteichoic acid (n=24), linked, unsubstituted -> 24 PPi + 24 AMP + 48 H+ + Stearoyllipoteichoic acid (n=24), linked, D-alanine substituted  (cytosol)

119. murein D,D-endopeptidase (murein4px4p) (periplasm)
   two disacharide linked murein units, tetrapeptide corsslinked tetrapeptide (A2pm->D-ala) (middle of chain) + H2O <-> two linked disacharide tetrapeptide murein units (uncrosslinked, middle of chain)  (cytosol)
   Genes: SUU94101.1 or SUU93745.1 or SUU94982.1

120. aldehyde dehydrogenase (aminoacetaldehyde, NAD)
   Aminoacetaldehyde + H2O + NAD -> NADH + Glycine + 2 H+  (cytosol)
   Genes: SUU94109.1

121. aminopeptidase, EC 3.4.13.18
   Ala-Leu + H2O -> L-Alanine + L-Leucine  (cytosol)
   Genes: SUU94749.1

122. Protein biosynthesis
   -> Protein biosynthesis  (cytosol)
   Genes: (SUU95058.1 and SUU94232.1 and SUU95207.1 and SUU93941.1 and SUU94091.1 and SUU95338.1 and SUU94845.1 and SUU95266.1 and SUU94629.1 and SUU95251.1 and SUU95253.1 and SUU94658.1 and SUU94862.1 and SUU95256.1 and SUU95038.1 and SUU95357.1 and SUU95245.1 and SUU95089.1 and SUU94614.1 and SUU95262.1 and SUU94258.1 and SUU95039.1 and SUU95265.1 and SUU95270.1 and SUU94680.1 and SUU95090.1 and SUU95269.1 and SUU94940.1 and (SUU95209.1 or SUU94832.1) and SUU95032.1 and SUU95259.1 and SUU94679.1 and SUU95428.1 and SUU94139.1 and SUU94946.1 and SUU95267.1 and SUU94681.1 and SUU95257.1 and SUU93890.1 and SUU95250.1 and SUU94996.1 and SUU95268.1 and SUU94896.1 and SUU94850.1 and SUU94637.1 and SUU95263.1 and SUU94265.1 and SUU94884.1 and SUU95260.1 and SUU95000.1 and SUU94846.1 and SUU95254.1 and SUU93940.1 and SUU94897.1 and SUU95255.1 and SUU94089.1 and SUU95246.1 and SUU94064.1 and SUU95036.1 and SUU94218.1 and SUU95252.1 and SUU95241.1 and SUU95243.1 and SUU95339.1 and SUU94454.1 and SUU94272.1 and SUU94063.1 and SUU95037.1 and SUU95244.1 and SUU95264.1 and SUU94185.1 and SUU95261.1 and SUU94627.1 and SUU95258.1) or SUU94844.1 or SUU94829.1 or SUU94226.1 or SUU94847.1

123. fumarate reductase, EC 1.3.99.1
   2-Demethylmenaquinol 8 + Fumarate <-> 2-Demethylmenaquinone 8 + Succinate  (cytosol)
   Genes: SUU93743.1

124. fumarate reductase, EC 1.3.99.1
   Menaquinol 8 + Fumarate <-> Menaquinone 8 + Succinate  (cytosol)
   Genes: SUU93743.1

125. L-Lactate dehydrogenase (menaquinone), EC 1.1.2.3
   L-Lactate + Menaquinone 8 -> Pyruvate + Menaquinol 8  (cytosol)
   Genes: SUU94766.1 or SUU94931.1

126. S-adenosylmethione:2-demethylmenaquinone methyltransferase
   S-Adenosyl-L-methionine + 2-Demethylmenaquinone 8 -> S-Adenosyl-homocysteine + H+ + Menaquinone 8  (cytosol)

127. polyphosphate kinase, EC 2.7.4.1
   ATP + Phosphate <-> ADP + PPi  (cytosol)
   Genes: SUU94100.1

128. dTDP-6-deoxy-L-mannose:NADP+ 4-oxidoreductase, EC 1.1.1.133
   GDP-L-rhamnose + NADP <-> GDP-4-oxo-L-rhamnose + NADPH + H+  (cytosol)
   Genes: SUU94114.1

129. aldehyde dehydrogenase (glyoxylate, NAD)
   Glyoxalate + H2O + NAD <-> Oxalate + NADH + 2 H+  (cytosol)
   Genes: SUU94109.1

130. isohexadecanoyl-Diacylglycerol kinase, EC 2.7.1.107
   1,2-Diisohexadecanoyl-sn-glycerol + ATP -> ADP + 1,2-diisohexadecanoyl-sn-glycerol 3-phosphate  (cytosol)
   Genes: SUU93936.1

131. isohexadecanoyl-phosphatidate cytidylyltransferase, EC 2.7.7.41
   1,2-diisohexadecanoyl-sn-glycerol 3-phosphate + CTP -> CDP-1,2-diisohexadecanoylglycerol + PPi + H+  (cytosol)
   Genes: SUU94199.1

132. Lysophospholipase L2 (2-acylglycerophosphoglycerol, n-C14:1), EC 3.1.1.5
   2-Acyl-sn-glycero-3-phosphoglycerol tetradec-7-enoyl + H2O -> H+ + Glycerophosphoglycerol + tetradecenoate  (cytosol)
   Genes: SUU94933.1 or SUU95404.1

133. iron (III) dicitrate transport via ABC system
   2 Citrate [extracellular space] + fe3 [extracellular space] + H2O [cytosol] + ATP [cytosol] -> 2 Citrate [cytosol] + fe3 [cytosol] + ADP [cytosol] + Phosphate [cytosol] + H+ [cytosol]
   Genes: SUU95402.1

134. diacylglycerol kinase (n-C18:0), EC 2.7.1.107
   1,2-Diacyl-sn-glycerol dioctadecanoyl + ATP -> ADP + 1,2-dioctadecanoyl-sn-glycerol 3-phosphate  (cytosol)
   Genes: SUU93936.1

135. CDP-diacylglycerol synthetase (n-C18:0), EC 2.7.7.41
   1,2-dioctadecanoyl-sn-glycerol 3-phosphate + CTP -> CDP-1,2-dioctadecanoylglycerol + PPi + H+  (cytosol)
   Genes: SUU94199.1

136. NADH:hydrogen-peroxide oxidoreductase, EC 1.11.1.1
   NADH + H2O2 + H+ -> 2 H2O + NAD  (cytosol)
   Genes: SUU93651.1 or SUU93652.1

137. 3-Phospho-D-glyceroyl phosphate phosphohydrolase, EC 3.6.1.7
   H2O + 1,3-Bisphospho-D-glycerate -> Phosphate + H+ + 3-Phosphoglycerate  (cytosol)
   Genes: SUU94687.1

138. ATP:D-fructose 6-phosphotransferase, EC 2.7.1.1, 2.7.1.4
   D-Fructose + ATP -> ADP + H+ + D-fructose-6-phosphate  (cytosol)
   Genes: SUU93760.1

139. D-mannose-6-phosphate aldose-ketose-isomerase, EC 5.3.1.8
   D-mannose-6-phosphate <-> D-fructose-6-phosphate  (cytosol)
   Genes: SUU93747.1

140. D-glucose-6-phosphate aldose-ketose-isomerase, EC 5.3.1.9
   D-glucose-6-phosphate <-> D-fructose-6-phosphate  (cytosol)
   Genes: SUU95351.1

141. Arbutin 6-phosphate glucohydrolase, EC 3.2.1.86
   H2O + Arbutin-6P <-> D-glucose-6-phosphate + Quinol  (cytosol)
   Genes: SUU95279.1 or SUU93759.1

142. 1-octadec-7-enoyl-sn-glycerol 3-phosphate O-acyltransferase (n-C18:1), EC 2.3.1.51
   Octadecenoyl-ACP + H+ + 1-octadec-11-enoyl-sn-glycerol 3-phosphate -> ACP + 1,2-dioctadec-11-enoyl-sn-glycerol 3-phosphate  (cytosol)
   Genes: SUU94721.1

143. 6-phospho-beta-glucosidase
   H2O + Salicin-6P -> D-glucose-6-phosphate + Saligenin  (cytosol)
   Genes: SUU95279.1 or SUU93759.1

144. isoheptadecanoyl-Diacylglycerol kinase, EC 2.7.1.107
   1,2-Diisoheptadecanoyl-sn-glycerol + ATP <-> 1,2-diisoheptadecanoyl-sn-glycerol 3-phosphate + ADP  (cytosol)
   Genes: SUU93936.1

145. isoheptadecanoyl-phosphatidate cytidylyltransferase, EC 2.7.7.41
   CTP + 1,2-diisoheptadecanoyl-sn-glycerol 3-phosphate -> PPi + H+ + CDP-1,2-diisoheptadecanoylglycerol  (cytosol)
   Genes: SUU94199.1

146. anteisopentadecanoyl-Diacylglycerol kinase, EC 2.7.1.107
   1,2-Dianteisopentadecanoyl-sn-glycerol + ATP <-> ADP + 1,2-dianteisopentadecanoyl-sn-glycerol 3-phosphate  (cytosol)
   Genes: SUU93936.1

147. anteisopentadecanoyl-phosphatidate cytidylyltransferase, EC 2.7.7.41
   1,2-dianteisopentadecanoyl-sn-glycerol 3-phosphate + CTP -> PPi + H+ + CDP-1,2-dianteisopentadecanoylglycerol  (cytosol)
   Genes: SUU94199.1

148. Lysophospholipase L2 (2-acylglycerophosphoethanolamine, n-C14:1), EC 3.1.1.5
   2-Acyl-sn-glycero-3-phosphoethanolamine tetradec-7-enoyl + H2O -> H+ + Glycerophosphoethanolamine + tetradecenoate  (cytosol)
   Genes: SUU94933.1 or SUU95404.1

149. PPTT, EC 2.5.1.-, 2.5.1.33
   Isopentenyldiphosphate + pendp -> PPi + H+ + all-trans-Hexaprenyl diphosphate  (cytosol)
   Genes: SUU95017.1

150. trans-hexaprenyltranstransferase, EC 2.5.1.-, 2.5.1.30
   Isopentenyldiphosphate + all-trans-Hexaprenyl diphosphate -> all-trans-Heptaprenyl diphosphate + PPi + H+  (cytosol)
   Genes: SUU95017.1

151. rxn12008, EC 2.5.1.-
   Isopentenyldiphosphate + all-trans-Heptaprenyl diphosphate -> Farnesylfarnesylgeraniol + PPi + H+  (cytosol)

152. Lysophospholipase L1 (2-acylglycerophosphoethanolamine, n-C18:0) (periplasm), EC 3.1.1.5
   H2O + H+ + L-2-Lysophosphatidylethanolamine -> Glycerophosphoethanolamine + ocdca  (cytosol)
   Genes: SUU94933.1 or SUU95404.1

153. 3-Hydroxy-2-methylpropanoate:NAD+ oxidoreductase, EC 1.1.1.31
   3-Hydroxyisobutyrate + NAD <-> 3-Oxo-2-methylpropanoate + NADH + H+  (cytosol)
   Genes: SUU94869.1 or SUU94876.1

154. Lysophospholipase L2 (2-acylglycerophosphotidate, n-C14:1), EC 3.1.1.5
   2-tetradec-7-enoyl-sn-glycerol 3-phosphate + H2O -> 2 H+ + Glycerol-3-phosphate + tetradecenoate  (cytosol)
   Genes: SUU94933.1 or SUU95404.1

155. murein D,D-endopeptidase (murein4px4px4p) (periplasm)
   three disacharide linked murein units (tetrapeptide crosslinked tetrapeptide (A2pm->D-ala) & tetrapeptide corsslinked tetrapeptide (A2pm->D-ala)) (middle of chain) + H2O <-> three disacharide linked murein units (tetrapeptide crosslinked tetrapeptide (A2pm->D-ala), one uncrosslinked tetrapaptide) (middle of chain)  (cytosol)
   Genes: SUU94101.1 or SUU93745.1 or SUU94982.1

156. diacylglycerol kinase (n-C12:0), EC 2.7.1.107
   1,2-Diacyl-sn-glycerol didodecanoyl + ATP -> ADP + 1,2-didodecanoyl-sn-glycerol 3-phosphate  (cytosol)
   Genes: SUU93936.1

157. CDP-diacylglycerol synthetase (n-C12:0), EC 2.7.7.41
   1,2-didodecanoyl-sn-glycerol 3-phosphate + CTP -> CDP-1,2-didodecanoylglycerol + PPi + H+  (cytosol)
   Genes: SUU94199.1

158. 6-phospho-beta-D-glucosyl-(1->4)-D-glucose 6-phosphoglucohydrolase, EC 3.2.1.86
   cellobiose 6-phoshate + H2O -> D-Glucose + D-glucose-6-phosphate  (cytosol)
   Genes: SUU95279.1 or SUU93759.1

159. Maltodextrin phosphorylase (maltohexaose)
   Phosphate + Maltohexaose <-> Glucose-1-phosphate + Maltopentaose  (cytosol)
   Genes: SUU94572.1 or SUU94022.1

160. Maltodextrin phosphorylase (maltopentaose)
   Maltopentaose + Phosphate <-> Glucose-1-phosphate + Maltotetraose  (cytosol)
   Genes: SUU94572.1 or SUU94022.1

161. 1,4-alpha-glucan-branching enzyme
   Phosphate + Glycogen <-> Glucose-1-phosphate + glycogen(n-1)  (cytosol)
   Genes: SUU94572.1 or SUU94022.1

162. glycogen synthase (ADPGlc), EC 2.4.1.21
   glycogen(n-1) + ADPglucose <-> Glycogen + ADP  (cytosol)
   Genes: SUU94571.1

163. 4-amino-2-methyl-5-phosphomethylpyrimidine synthetase
   H2O + NAD + AIR <-> NADH + 2 Formate + 4 H+ + 4-Amino-5-phosphomethyl-2-methylpyrimidine  (cytosol)
   Genes: SUU94815.1

164. isotetradecanoyl-Diacylglycerol kinase, EC 2.7.1.107
   1,2-Diisotetradecanoyl-sn-glycerol + ATP <-> ADP + 1,2-diisotetradecanoyl-sn-glycerol 3-phosphate  (cytosol)
   Genes: SUU93936.1

165. isotetradecanoyl-phosphatidate cytidylyltransferase, EC 2.7.7.41
   1,2-diisotetradecanoyl-sn-glycerol 3-phosphate + CTP -> CDP-1,2-diisotetradecanoylglycerol + PPi + H+  (cytosol)
   Genes: SUU94199.1

166. polyphosphate kinase, EC 2.7.4.1
   ATP + PPi + H+ <-> ADP + Triphosphate  (cytosol)
   Genes: SUU94100.1

167. adenylate kinase (Inorganic triphosphate)
   Triphosphate + AMP <-> ADP + PPi  (cytosol)
   Genes: SUU95248.1

168. diacylglycerol kinase (n-C14:0), EC 2.7.1.107
   1,2-Diacyl-sn-glycerol ditetradecanoyl + ATP -> ADP + 1,2-ditetradecanoyl-sn-glycerol 3-phosphate  (cytosol)
   Genes: SUU93936.1

169. diacylglycerol kinase (n-C16:1), EC 2.7.1.107
   1,2-Diacyl-sn-glycerol dihexadec-9-enoyl + ATP -> ADP + 1,2-dihexadec-9-enoyl-sn-glycerol 3-phosphate  (cytosol)
   Genes: SUU93936.1

170. CDP-diacylglycerol synthetase (n-C16:1), EC 2.7.7.41
   1,2-dihexadec-9-enoyl-sn-glycerol 3-phosphate + CTP -> CDP-1,2-dihexadec-9-enoylglycerol + PPi + H+  (cytosol)
   Genes: SUU94199.1

171. rxn04132
   5-Hydroxyisourate + H2O -> CO2 + H+ + (R)-Allantoin  (cytosol)

172. rxn04133
   H2O + 5-Hydroxyisourate -> CO2 + H+ + Allantoin  (cytosol)

173. RXN-13329
   NH3 + Glyoxalate -> H2O + Iminoglycine  (cytosol)

174. enterobactin Fe(III) binding (spontaneous)
   Enterobactin + fe3 -> Fe-enterochlin  (extracellular space)

175. O-Succinylbenzoyl-CoA 1,4-dihydroxy-2-naphthoate-lyase, EC 4.1.3.36
   Succinylbenzoyl-CoA -> CoA + 1-4-Dihydroxy-2-naphthoate  (cytosol)

176. TECA4S
   30 UDP-N-acetyl-D-galactosamine + H2O + 30 UDP-glucose -> 30 UDP + 30 H+ + 30 UMP + tcam  (cytosol)

177. nitrite Reductase (Ubiquinole-8, periplasm)
   2 H2O + NH3 + 3 Ubiquinone-8 -> 2 H+ + Nitrite + 3 Ubiquinol-8  (cytosol)

178. Biotin synthase
   Dethiobiotin + H2O + ATP + 2 NAD + H2S -> 2 NADH + PPi + AMP + 3 H+ + BIOT  (cytosol)

179. stearoyl-UDP-glucosyltransferase (monoglucosyl)
   UDP-glucose + 1,2-Diacyl-sn-glycerol dioctadecanoyl -> Monoglucosyl-1,2 distearoylglycerol + UDP  (cytosol)

180. stearoyl-UDP-glucosyltransferase (diglucosyl)
   UDP-glucose + Monoglucosyl-1,2 distearoylglycerol -> UDP + Diglucosyl-1,2 distearoylglycerol  (cytosol)

181. stearoyl-lipoteichoic acid synthesis (n=24), linked, unsubstituted, EC 2.7.8.12
   24 CDPglycerol + Diglucosyl-1,2 distearoylglycerol -> 24 CMP + 24 H+ + Stearoyllipoteichoic acid (n=24), linked, unsubstituted  (cytosol)

182. stearoyl-lipoteichoic acid synthesis (n=24), linked, N-acetylglucosamine substituted, EC 2.7.8.-
   24 UDP-N-acetylglucosamine + Stearoyllipoteichoic acid (n=24), linked, unsubstituted -> 24 UDP + Stearoyllipoteichoic acid (n=24), linked, N-acetyl-D-glucosamine  (cytosol)

183. stearoyl-lipoteichoic acid synthesis (n=24), linked, glucose substituted, EC 2.4.1.52
   24 UDP-glucose + Stearoyllipoteichoic acid (n=24), linked, unsubstituted -> 24 UDP + Stearoyllipoteichoic acid (n=24), linked, glucose substituted  (cytosol)

184. Adenosine 3',5'-bisphosphate 3'-phosphohydrolase, EC 3.1.3.7
   H2O + Adenosine 3-5-bisphosphate -> Phosphate + AMP  (cytosol)

185. CDP-glycerol:poly(glycerophosphate) glycerophosphotransferase, EC 2.7.8.12
   45 CDPglycerol + N-Acetyl-beta-D-mannosaminyl-1,4-N-acetyl-D- glucosaminyldiphosphoundecaprenol -> 45 CMP + 45 H+ + Prenol-45n teichoic acid  (cytosol)

186. Poly(glycerol-phosphate) alpha-glucosyltransferase, EC 2.4.1.52
   Prenol-45n teichoic acid + 45 UDP-glucose -> 45 UDP + Prenol-45n teichoic acid-glucose substituted  (cytosol)

187. CYSTATHIONASE-RXN
   H2O + (2R)-2-azaniumyl-4-{[(2R)-2-azaniumyl-2-carboxylatoethyl]sulfanyl}butanoate -> L-Cysteine + L-Homoserine  (cytosol)

188. uridine phosphorylase
   Phosphate + Deoxyuridine -> Uracil + Ribose 1-phosphate  (cytosol)

189. 4-amino-2-methyl-5-phosphomethylpyrimidine synthetase
   H2O + AIR -> 2 Formate + 4 H+ + 4-Amino-5-phosphomethyl-2-methylpyrimidine  (cytosol)

190. RXN-7678
   Chlorophyll b + NADP -> 7(1)-Hydroxychlorophyll a + NADPH + O2  (cytosol)